Cysteine and methionine metabolism in Bacillus cereus 03BB108
Subsystem of Bacillus_cereus_03BB108_SEED_model (yw595/SEED), a genome-scale metabolic model of Bacillus cereus 03BB108. It holds 26 reactions and 30 genes.
The model file names no subsystems; reactions are grouped by the subsystem or pathway that their identifiers have in BiGG, VMH, KEGG or MetaCyc, so a group may be only a fragment of its pathway.

- Acetyl-CoA + L-Serine => CoA + O-Acetyl-L-serine in the cytosol. serine O-acetyltransferase (EC 2.3.1.30), encoded by peg.5403.
- H2S + O-Acetyl-L-serine => Acetate + H+ + L-Cysteine in the cytosol. O3-Acetyl-L-serine acetate-lyase (adding hydrogen sulfide) (EC 2.5.1.65), encoded by (peg.2603) or (peg.5014).
- H2S2O3 + O-Acetyl-L-homoserine + trdrd <=> Acetate + Sulfite + Homocysteine + trdox in the cytosol. O-Acetyl-L-homoserine acetate-lyase (adding methanethiol) (EC 2.5.1.49), encoded by peg.3053.
- L-Cysteine + O-Acetyl-L-homoserine <=> Acetate + Cystathionine in the cytosol. O-Acetyl-L-homoserine succinate-lyase (adding cysteine) (EC 2.5.1.49), encoded by peg.3931.
- Homocysteine + 5-Methyltetrahydropteroyltri-L-glutamate <=> L-Methionine + Tetrahydropteroyltri-L-glutamate in the cytosol. 5-Methyltetrahydropteroyltri-L-glutamate:L-homocysteine (EC 2.1.1.14), encoded by peg.3463.
- H2O + ATP + L-Methionine => Phosphate + PPi + S-Adenosyl-L-methionine in the cytosol. ATP:L-methione S-adenosyltransferase (EC 2.5.1.6), encoded by peg.1402.
- S-Adenosyl-L-methionine + H+ => CO2 + S-Adenosylmethioninamine in the cytosol. S-Adenosyl-L-methionine carboxy-lyase (EC 4.1.1.50), encoded by (peg.5101) or (peg.3259).
- Putrescine + S-Adenosylmethioninamine <=> H+ + 5-Methylthioadenosine + Spermidine in the cytosol. S-Adenosylmethioninamine:putrescine 3-aminopropyltransferase (EC 2.5.1.16), encoded by (peg.3260) or (peg.3092).
- H2O + 5-Methylthioadenosine <=> Adenine + 5-Methylthio-D-ribose in the cytosol. Methylthioadenosine methylthioribohydrolase (EC 3.2.2.9), encoded by peg.2478.
- H2O + S-Adenosyl-homocysteine <=> Adenine + S-Ribosylhomocysteine in the cytosol. S-Adenosyl-L-homocysteine homocysteinylribohydrolase (EC 3.2.2.9), encoded by peg.2478.
- ATP + 5-Methylthio-D-ribose <=> ADP + methylthioribose-1-phosphate in the cytosol. ATP:S5-methyl-5-thio-D-ribose 1-phosphotransferase (EC 2.7.1.100), encoded by (peg.3496) or (peg.2826).
- methylthioribose-1-phosphate <=> methylthioribulose-1-phosphate in the cytosol. 5-Methylthio-5-deoxy-D-ribose-1-phosphate ketol-isomerase (EC 5.3.1.23), encoded by (peg.2827) or (peg.3495).
- methylthioribulose-1-phosphate => H2O + 2,3-diketo5-methylthio-1-phosphopentane in the cytosol. S-Methyl-5-thio-D-ribulose-1-phosphate hydro-lyase (EC 4.2.1.109), encoded by peg.3501.
- S-Adenosyl-L-methionine + DNA cytosine => S-Adenosyl-homocysteine + H+ + DNA 5-methylcytosine in the cytosol. S-Adenosyl-L-methionine:DNA (cytosine-5-)-methyltransferase (EC 2.1.1.37), encoded by (peg.715) or (peg.2477).
- Homocysteine + 5-Methyltetrahydrofolate <=> L-Methionine + Tetrahydrofolate in the cytosol. 5-Methyltetrahydrofolate:L-homocysteine S-methyltransferase (EC 2.1.1.14), encoded by peg.3933.
- L-Glutamate + 4-methylthio 2-oxobutyrate <=> 2-Oxoglutarate + L-Methionine in the cytosol. 2-keto-4-methylthiobutyrate transamination (EC 2.6.1.5), encoded by peg.3498.
- H2O + L-Methionine + trdox <=> L-Methionine S-oxide + trdrd in the cytosol. L-methionine:oxidized-thioredoxin S-oxidoreductase (EC 1.8.4.13), encoded by (peg.2588) or (peg.3022).
- H2S + O-Succinyl-L-homoserine <=> Succinate + H+ + Homocysteine in the cytosol. O-Succinyl-L-homoserine succinate-lyase (adding cysteine) (EC 2.5.1.48), encoded by peg.3053.
- H2O + L-Cysteine => NH3 + Pyruvate + H2S in the cytosol. L-Cysteine L-homocysteine-lyase (deaminating) (EC 4.4.1.1), encoded by (peg.2480) or (peg.3930).
- H2S + O-Acetyl-L-homoserine => Acetate + H+ + Homocysteine in the cytosol. O-Acetyl-L-homoserine acetate-lyase (adding methanethiol) (EC 2.5.1.49), encoded by peg.3053.
- Acetyl-CoA + L-Homoserine => CoA + O-Acetyl-L-homoserine in the cytosol. Acetyl-CoA:L-homoserine O-acetyltransferase (EC 2.3.1.31), encoded by peg.1366.
- H+ + 2-Hydroxy-3-keto-5-methylthiopentenyl-1-phosphate => 2,3-diketo5-methylthio-1-phosphopentane in the cytosol. 2,3-diketo-5-methylthiopentyl-1-phosphate enolase (EC 3.1.3.77), encoded by peg.3499.
- H2O + 2-Hydroxy-3-keto-5-methylthiopentenyl-1-phosphate => Phosphate + H+ + 1,2-dihydroxy-3-keto-5-methylthiopentene in the cytosol. 2-hydroxy-3-keto-5-methylthiopentenyl-1-phosphate phophatase (EC 3.1.3.77), encoded by peg.3500.
- O2 + 1,2-dihydroxy-3-keto-5-methylthiopentene => Formate + H+ + 4-methylthio 2-oxobutyrate in the cytosol. 1,2-dihydroxy-5-(methylthio)pent-1-en-3-one:oxygen oxidoreductase (EC 1.13.11.54), encoded by peg.3502.
- Succinyl-CoA + L-Homoserine => CoA + O-Succinyl-L-homoserine in the cytosol. Succinyl-CoA:L-homoserine O-succinyltransferase (EC 2.3.1.46), encoded by peg.3054.
- H2O + O-Succinyl-L-homoserine => NH3 + Succinate + H+ + 2-Oxobutyrate in the cytosol. O-Succinyl-L-homoserine succinate-lyase (adding cysteine) (EC 2.5.1.48), encoded by peg.3931.